Glutathione metabolism in Mycobacterium abscessus 3A 0122 R
Subsystem of AGORA2 Mycobacterium abscessus 3A 0122 R, a genome-scale metabolic model of Mycobacterium abscessus 3A 0122 R, version 2.01. It holds 5 reactions and 9 genes.
Reactions are grouped by the subsystem they have in other AGORA2 strains.

- L-3-Cyanoalanine + L-glutamate + H+ ⇌ gamma-Glutamyl-beta-cyanoalanine + H2O in the cytoplasm. (5-Glutamyl)-peptide:amino-acid 5-glutamyltransferase (EC 2.3.2.2), encoded by HJ87_RS11395 or HJ87_RS21455.
- L-3-Cyanoalanine + L-glutamate + 2 H+ → gamma-Glutamyl-3-aminopropiononitrile + CO2 + H2O in the cytoplasm. (5-Glutamyl)-peptide:amino-acid 5-glutamyltransferase (EC 2.3.2.2), encoded by HJ87_RS11395 or HJ87_RS21455.
- L-cysteinylglycine + H2O → L-cysteine + Glycine in the cytoplasm. Alanyl Aminopeptidase (Cys-Gly) (EC 3.4.11.1, 3.4.11.2, 3.4.11.23, 3.4.13.-, 3.4.13.18), encoded by HJ87_RS24470 or HJ87_RS09515 or HJ87_RS06140 or HJ87_RS0125615 or HJ87_RS11150 or HJ87_RS17130.
- L-cysteinylglycine + L-glutamate → Reduced glutathione + H2O in the cytoplasm. Gamma-glutamyltransferase (EC 2.3.2.2), encoded by HJ87_RS11395 or HJ87_RS21455.
- 2 Reduced glutathione + Hydrogen peroxide → Oxidized glutathione + 2 H2O in the cytoplasm. Glutathione Peroxidase (EC 1.11.1.9), encoded by HJ87_RS21410.